Porphyrin and chlorophyll metabolism in an organism or community that the file does not name
Subsystem of CP022561 (sDiegoMart/coralme), a genome-scale metabolic model of an organism or community that the file does not name. It holds 6 reactions and 6 genes.
The model file names no subsystems; reactions are grouped by the subsystem or pathway that their identifiers have in BiGG, VMH, KEGG or MetaCyc, so a group may be only a fragment of its pathway.

reaction | equation | compartment | EC | gene rule | PMID
Precorrin-6A reductase | H+ + Nicotinamide adenine dinucleotide phosphate - reduced + Precorrin 6A => Nicotinamide adenine dinucleotide phosphate + Precorrin 6B | cytosol | 1.3.1.54, 1.3.1.106 | G_PA14_26460 | -
Precorrin-6Y C5,15-methyltransferase (decarboxylating) | 2 S-Adenosyl-L-methionine + Precorrin 6B => 2 H+ + CO2 + 2 S-Adenosyl-L-homocysteine + Precorrin 8 | cytosol | 2.1.1.132 | G_PA14_26480 | -
Precorrin-3B C17-methyltransferase | S-Adenosyl-L-methionine + Precorrin 3B => 3 H+ + S-Adenosyl-L-homocysteine + Precorrin 4 | cytosol | 2.1.1.131, 3.7.1.12 | G_PA14_26530 | -
Precorrin-4 C11-methyltransferase | S-Adenosyl-L-methionine + Precorrin 4 => H+ + S-Adenosyl-L-homocysteine + Precorrin 5 | cytosol | 2.1.1.133, 2.1.1.271 | G_PA14_25920 | -
Precorrin-2 C20-methyltransferase | S-Adenosyl-L-methionine + Dihydrosirohydrochlorin => H+ + S-Adenosyl-L-homocysteine + Precorrin 3 A | cytosol | 2.1.1.130, 2.1.1.151 | G_PA14_26510 | -
Cob(I)yrinic acid a,c-diamide adenosyltransferase | ATP + H+ + Cob(I)yrinate a,c diamide => Inorganic triphosphate + Adenosyl cobyrinate diamide | cytosol | 2.5.1.17 | G_PA14_47790 | -

Genes: G_PA14_26480, G_PA14_26460, G_PA14_25920, G_PA14_26530, G_PA14_26510, G_PA14_47790